SRR9222086.asm1 (Gibbons-Lab/2021_microbiome_course_data): Folate Metabolism
Organism: an organism or community that the file does not name
14 reactions and 10 genes.
The model file names no subsystems; reactions are grouped by the subsystem or pathway that their identifiers have in BiGG, VMH, KEGG or MetaCyc, so a group may be only a fragment of its pathway.

- Folate + Nicotinamide adenine dinucleotide phosphate - reduced + H+ → 7,8-Dihydrofolate + Nicotinamide adenine dinucleotide phosphate in the cytosol. Folate reductase (EC 1.5.1.3), encoded by k141_224_9.
- 5-Formiminotetrahydrofolate + 2 H+ → 5,10-Methenyltetrahydrofolate + Ammonium in the cytosol. Formimidoyltransferase cyclodeaminase reversible (EC 4.3.1.4), encoded by k141_144_9.
- H2O + 5,10-Methenyltetrahydrofolate ⇌ 10-Formyltetrahydrofolate + H+ in the cytosol. Methenyltetrahydrofolate cyclohydrolase (EC 1.5.1.15, 3.5.4.9), encoded by k141_237_14 or k141_72_24.
- 10-Formyltetrahydrofolate + H2O → Formate + H+ + 5,6,7,8-Tetrahydrofolate in the cytosol. Formyltetrahydrofolate deformylase (EC 3.5.1.10), encoded by k141_37_30.
- ATP + Formate + 5,6,7,8-Tetrahydrofolate → 10-Formyltetrahydrofolate + ADP + Phosphate in the cytosol. Formate-tetrahydrofolate ligase (EC 6.3.4.3), encoded by k141_237_14 or k141_72_24.
- Glycine + Nicotinamide adenine dinucleotide + 5,6,7,8-Tetrahydrofolate → CO2 + 5,10-Methylenetetrahydrofolate + Nicotinamide adenine dinucleotide - reduced + Ammonium in the cytosol. Glycine Cleavage System (EC 1.4.4.2, 1.8.1.4, 2.1.2.10), encoded by k141_47_185.
- 5,10-Methylenetetrahydrofolate + Nicotinamide adenine dinucleotide phosphate ⇌ 5,10-Methenyltetrahydrofolate + Nicotinamide adenine dinucleotide phosphate - reduced in the cytosol. Methylenetetrahydrofolate dehydrogenase (NADP) (EC 1.5.1.5), encoded by k141_237_14 or k141_72_24.
- H2O + 5,10-Methenyltetrahydrofolate → 10-Formyltetrahydrofolate + H+ in the cytosol. Methenyltetrahydrofolate cyclohydrolase (EC 1.5.1.15, 3.5.4.9), encoded by k141_72_24.
- H2O + 5,10-Methenyltetrahydrofolate → 5-Formyltetrahydrofolate + H+ in the cytosol. Tetrahydrofolate aminomethyltransferase (EC 2.1.2.10), encoded by k141_123_23.
- 5-Formyltetrahydrofolate + ATP → ADP + 5,10-Methenyltetrahydrofolate + Phosphate in the cytosol. 5 formethyltetrahydrofolate cyclo ligase (EC 6.3.3.2), encoded by k141_235_17.
- 5-Formyltetrahydrofolate + L-Glutamate → N-Formyl-L-glutamate + 5,6,7,8-Tetrahydrofolate in the cytosol. 5-Formyltetrahydrofolate (EC 2.1.2.5), encoded by k141_144_9.
- 5,10-Methylenetetrahydrofolate + Nicotinamide adenine dinucleotide → 5,10-Methenyltetrahydrofolate + Nicotinamide adenine dinucleotide - reduced in the cytosol. Methylenetetrahydrofolate dehydrogenase  NAD (EC 1.5.1.15), encoded by k141_72_24.
- 2 Amino 4 hydroxy 6 hydroxymethyl 7 8 dihydropteridine + ATP → 2 Amino 4 hydroxy 6 hydroxymethyl 7 8 dihydropteridine diphosphate + AMP + H+ in the cytosol. 2-amino-4-hydroxy-6-hydroxymethyldihydropteridine diphosphokinase, encoded by k141_198_124 or k141_56_7.
- 2 Amino 4 hydroxy 6 hydroxymethyl 7 8 dihydropteridine diphosphate + 4-Aminobenzoate → Dihydropteroate + Diphosphate in the cytosol. Dihydropteroate synthase (EC 2.5.1.15), encoded by k141_56_7.

Genes: k141_56_7, k141_224_9, k141_144_9, k141_235_17, k141_37_30, k141_237_14, k141_72_24, k141_47_185, k141_198_124, k141_123_23